AGORA 1.03 Bifidobacterium longum DJO10A: genome-scale metabolic model of Bifidobacterium longum DJO10A
AGORA reconstructs the metabolism of human gut microbes semi-automatically (Magnusdottir et al. 2017, PMID 27893703).

The model has 1094 reactions, 977 metabolites and 530 genes. Metabolites by compartment: cytosol 845, extracellular space 132.

Subsystems (reactions, genes):
- Exchange/demand reaction: 146, 103
- Transport, extracellular: 137, 74
- Glycerophospholipid metabolism: 111, 8
- Fatty acid synthesis: 107, 6
- Nucleotide interconversion: 55, 21
- Lipopolysaccharide biosynthesis: 30, 2
- Cell wall biosynthesis: 28, 16
- Valine, leucine, and isoleucine metabolism: 23, 13
- Methionine and cysteine metabolism: 21, 18
- Ubiquinone and other terpenoid-quinone biosynthesis: 20, 2
- Glycolysis/gluconeogenesis: 20, 21
- Folate metabolism: 20, 11
- Starch and sucrose metabolism: 19, 10
- Pentose phosphate pathway: 19, 16
- Peptide metabolism: 18, 3
- Citric acid cycle: 16, 7
- NAD metabolism: 16, 14
- Glycine, serine, alanine, and threonine metabolism: 15, 17
- Terpenoid backbone biosynthesis: 14, 8
- Arginine and proline metabolism: 13, 15
- Pyruvate metabolism: 13, 12
- Histidine metabolism: 13, 10
- Purine synthesis: 12, 10
- Thiamine metabolism: 11, 9
- Plant polysaccharide degradation: 11, 7
- Pyrimidine synthesis: 11, 17
- Vitamin B12 metabolism: 10, 0
- Aminosugar metabolism: 10, 10
- Phenylalanine metabolism: 10, 10
- Tryptophan metabolism: 9, 8
- Alanine and aspartate metabolism: 8, 13
- Pyrimidine catabolism: 8, 4
- Lysine metabolism: 8, 7
- Vitamin B6 metabolism: 7, 6
- CoA synthesis: 7, 5
- Heme synthesis: 7, 1
- Pentose and glucuronate interconversions: 6, 5
- Urea cycle: 6, 3
- Vitamin B2 metabolism: 6, 7
- Galactose metabolism: 6, 11
- Propanoate metabolism: 5, 8
- Fructose and mannose metabolism: 5, 4
- Glutamate metabolism: 5, 6
- Purine catabolism: 4, 8
- Nucleotide salvage pathway: 4, 3
- Glyoxylate and dicarboxylate metabolism: 4, 4
- Bile acid metabolism: 4, 1
- Unassigned: 4, 3
- Reactions with no subsystem: 3, 9
- Oxidative phosphorylation: 3, 2
- Cholesterol metabolism: 3, 1
- Tyrosine metabolism: 3, 2
- Inositol phosphate metabolism: 3, 1
- beta-Alanine metabolism: 2, 1
- Fatty acid oxidation: 2, 0
- Biotin metabolism: 2, 2
- Nucleotide sugar metabolism: 2, 2
- tRNA Charging: 2, 1
- Glutathione metabolism: 1, 3
- Tetrahydrobiopterin metabolism: 1, 1
- Miscellaneous: 1, 1
- Lipoate metabolism: 1, 1
- ROS detoxification: 1, 1
- Others: 1, 1
- Sulfur metabolism: 1, 1

Biomass reaction biomass345: 0.0030965 10-Formyltetrahydrofolate + 0.0030965 2-Demethylmenaquinone 8 + 0.0030965 5-Methyltetrahydrofolate + 0.0030965 acyl carrier protein + 0.025011 Peptidoglycan polymer (n subunits) + 0.0030965 Adenosylcobalamin + 0.42793 L-alanine + 0.0030965 S-Adenosyl-L-methionine + 0.2467 L-argininium(1+) + 0.20083 L-asparagine + 0.20083 L-aspartate(1-) + 40.1102 ATP + 0.0030965 calcium(2+) + 0.0030965 Chloride + 0.010648 cardiolipin (tetraoctadecanoyl, n-C18:0) + 0.010648 cardiolipin (14-methyl-hexadecanoyl, anteiso-C17) + 0.010648 cardiolipin (15-methyl-hexadecanoyl, iso-C17) + 0.0030965 Coenzyme A + 0.0030965 Co2+ + 0.025011 core oligosaccharide lipid A + 0.084104 CTP + 0.0030965 Cu2+ + 0.076146 L-cysteine + 0.016021 dATP + 0.016021 dCTP + 0.016021 dGTP + DNA replication + 0.016021 dTTP + 0.0030965 Flavin adenine dinucleotide oxidized + 0.0030965 Fe2+ + 0.0030965 Fe3+ + 0.21909 L-glutamine + 0.21909 L-glutamate(1-) + 0.50987 Glycine + 0.0030965 Reduced glutathione + 0.13541 GTP + 35.5403 Water + 0.079264 L-histidine + 0.2418 L-isoleucine + 0.0030965 potassium + 0.37539 L-leucine + 0.28544 L-lysinium(1+) + 0.1278 L-methionine + 0.0030965 magnesium + 0.0030965 Mn2+ + 0.0030965 Menaquinone 8 + 0.0030965 Nicotinamide adenine dinucleotide + 0.0030965 Nicotinamide adenine dinucleotide phosphate + 0.010648 phosphatidylethanolamine (dioctadecanoyl, n-C18:0) + 0.010648 Phosphatidylethanolamine (14-methyl-hexadecanoyl, anteiso-C17) + 0.010648 Phosphatidylethanolamine (15-methyl-hexadecanoyl, iso-C17) + 0.010648 Phosphatidylglycerol (dioctadecanoyl, n-C18:0) + 0.010648 Phosphatidylglycerol (14-methyl-hexadecanoyl, anteiso-C17) + 0.010648 Phosphatidylglycerol (15-methyl-hexadecanoyl, iso-C17) + 0.15452 L-phenylalanine + 0.0030965 Protoheme + 0.18435 L-proline + Protein biosynthesis + 0.0030965 Putrescine + 0.0030965 Pyridoxal 5-phosphate + 0.0030965 Ubiquinone-8 + 0.0030965 Riboflavin + RNA transcription + 0.17946 L-serine + 0.0030965 Siroheme + 0.0030965 sulfate + 0.0030965 Spermidine + 0.0030965 5,6,7,8-Tetrahydrofolate + 0.0030965 Thiamine diphosphate + 0.21107 L-threonine + 0.047202 L-tryptophan + 0.12068 L-tyrosine + 0.025011 Undecaprenyl diphosphate + 0.090832 UTP + 0.35223 L-valine + 0.0030965 Zinc => 0.025011 Peptidoglycan polymer (n-1 subunits) + 40 ADP + 0.0030965 apoprotein + Produced biomass + 0.0030965 Cobinamide + 0.0030965 5,6-Dimethylbenzimidazole + 40 proton + 39.9969 hydrogenphosphate + 0.4846 Diphosphate